Phenylalanine, tyrosine and tryptophan biosynthesis in Zymomonas mobilis subsp. mobilis (strain NCIB 11163)
Subsystem of Path2Models BMID000000140846, a genome-scale metabolic model of Zymomonas mobilis subsp. mobilis (strain NCIB 11163). It holds 33 reactions and 22 genes.
The model assigns no subsystems; reactions are grouped by the KEGG pathway of their KEGG reaction, so a group may be only a fragment of its pathway. Arrows are two-way because the pipeline did not curate directions.

- H2O + D-glyceraldehyde 3-phosphate + L-tryptophan zwitterion <=> L-serine + (1S,2R)-1-C-(indol-3-yl)glycerol 3-phosphate(2-) in the intracellular. L-serine hydro-lyase [adding 1-C-(indol-3-yl)glycerol 3-phosphate; L-tryptophan and glyceraldehyde-3-phosphate-forming] (EC 4.2.1.20), encoded by Za10_0672 or Za10_0673.
- indole + D-glyceraldehyde 3-phosphate <=> (1S,2R)-1-C-(indol-3-yl)glycerol 3-phosphate(2-) in the intracellular. (1S,2R)-1-C-(indol-3-yl)glycerol 3-phosphate D-glyceraldehyde-3-phosphate-lyase (EC 4.1.2.8, 4.2.1.20), encoded by Za10_0673.
- H(+) + 1-(2-carboxylatophenylamino)-1-deoxy-D-ribulose 5-phosphate(3-) <=> CO(2) + H2O + (1S,2R)-1-C-(indol-3-yl)glycerol 3-phosphate(2-) in the intracellular. 1-(2-Carboxyphenylamino)-1-deoxy-D-ribulose-5-phosphate carboxy-lyase(cyclizing) (EC 4.1.1.48), encoded by Za10_0708.
- H(+) + prephenate <=> CO(2) + H2O + keto-phenylpyruvate in the intracellular. prephenate hydro-lyase (decarboxylating; phenylpyruvate-forming) (EC 1.3.1.12, 4.2.1.51, 4.2.1.91), encoded by Za10_1541.
- H(+) + L-arogenate(1-) <=> CO(2) + H2O + L-phenylalanine in the intracellular. L-arogenate hydro-lyase (decarboxylating; L-phenylalanine-forming) (EC 4.2.1.51, 4.2.1.91), encoded by Za10_1541.
- prephenate + NAD(+) <=> NADH(2-) + CO(2) + 3-(4-hydroxyphenyl)pyruvate in the intracellular. Prephenate:NAD+ oxidoreductase(decarboxylating) (EC 1.3.1.12, 1.3.1.43, 1.3.1.52), encoded by Za10_0826.
- 2-oxoglutarate + L-tyrosine zwitterion <=> 3-(4-hydroxyphenyl)pyruvate + L-glutamate in the intracellular. L-tyrosine:2-oxoglutarate aminotransferase (EC 2.6.1.1, 2.6.1.5, 2.6.1.57, 2.6.1.9), encoded by Za10_0896 or Za10_0693 or Za10_0825 or Za10_1175 or Za10_0361.
- CO(2) + 3-(4-hydroxyphenyl)pyruvate + NADPH <=> NADP(+) + prephenate in the intracellular. Prephenate:NADP+ oxidoreductase(decarboxylating) (EC 1.3.1.13, 1.3.1.43), encoded by Za10_0826.
- H(+) + NADPH + 3-Dehydroshikimate <=> NADP(+) + shikimate in the intracellular. Shikimate:NADP+ 3-oxidoreductase (EC 1.1.1.25, 1.1.1.282), encoded by Za10_1136.
- CO(2) + NADPH + L-tyrosine zwitterion <=> NADP(+) + L-arogenate(1-) in the intracellular. L-arogenate:NADP+ oxidoreductase (EC 1.3.1.43, 1.3.1.78, 1.3.1.79), encoded by Za10_0826.
- oxaloacetate + L-arogenate(1-) <=> L-aspartate(1-) + prephenate in the intracellular. L-arogenate:2-oxoglutarate aminotransferase (EC 2.6.1.57, 2.6.1.78), encoded by Za10_0361.
- chorismate(2-) <=> prephenate in the intracellular. Chorismate pyruvatemutase (EC 5.4.99.5), encoded by Za10_0692.
- 2-oxoglutarate + L-arogenate(1-) <=> prephenate + L-glutamate in the intracellular. L-arogenate:2-oxoglutarate aminotransferase (EC 2.6.1.79), encoded by Za10_0361.
- 2-oxoglutarate + L-phenylalanine <=> keto-phenylpyruvate + L-glutamate in the intracellular. L-Phenylalanine:2-oxoglutarate aminotransferase (EC 2.6.1.1, 2.6.1.24, 2.6.1.42, 2.6.1.5, 2.6.1.57, 2.6.1.58, 2.6.1.60, 2.6.1.7, 2.6.1.9), encoded by Za10_0361 or Za10_0693 or Za10_0825 or Za10_1175 or Za10_0896.
- H(+) + anthranilate + pyruvate + L-glutamate <=> chorismate(2-) + L-glutamine zwitterion in the intracellular. Chorismate pyruvate-lyase (amino-accepting) (EC 4.1.3.27), encoded by Za10_0785 or Za10_1009.
- chorismate(2-) + phosphate <=> 5-O-(1-carboxylatovinyl)-3-phosphonatoshikimate in the intracellular. 5-O-(1-Carboxyvinyl)-3-phosphoshikimate phosphate-lyase (chorismate-forming) (EC 4.2.3.5), encoded by Za10_1526.
- 3-phosphoshikimate + phosphoenolpyruvate <=> 5-O-(1-carboxylatovinyl)-3-phosphonatoshikimate + phosphate in the intracellular. Phosphoenolpyruvate:3-phosphoshikimate 5-O-(1-carboxyvinyl)-transferase (EC 2.5.1.19), encoded by Za10_1437.
- H(+) + anthranilate + H2O + pyruvate <=> NH4(+) + chorismate(2-) in the intracellular. chorismate pyruvate-lyase (amino-accepting; anthranilate-forming) (EC 4.1.3.27), encoded by Za10_0785 or Za10_1009.
- H2O + NAD(+) + L-phenylalanine <=> H(+) + NADH(2-) + NH4(+) + keto-phenylpyruvate in the intracellular. L-phenylalanine:NAD+ oxidoreductase (deaminating) (EC 1.4.1.20, 1.4.1.9), encoded by Za10_0361 or Za10_0693 or Za10_0825 or Za10_0896 or Za10_1175.
- NADH(2-) + CO(2) + L-tyrosine zwitterion <=> L-arogenate(1-) + NAD(+) in the intracellular. L-arogenate:NAD+ oxidoreductase (EC 1.3.1.43, 1.3.1.79), encoded by Za10_0826.
- H(+) + NADH(2-) + 3-Dehydroshikimate <=> shikimate + NAD(+) in the intracellular. shikimate:NAD+ 3-oxidoreductase (EC 1.1.1.-, 1.1.1.25, 1.1.1.282), encoded by Za10_1136.
- H(+) + 3-phosphoshikimate + ADP <=> ATP + shikimate in the intracellular. ATP:shikimate 3-phosphotransferase (EC 2.7.1.71), encoded by Za10_0663.
- 3-Dehydroshikimate + pyrroloquinoline quinol(3-) <=> pyrroloquinoline quinone + shikimate in the intracellular. Shikimate:pyrroloquinoline-quinone 3-oxidoreductase (EC 1.1.5.8, 1.1.99.25), encoded by Za10_1136.
- H2O + dioxygen + L-phenylalanine <=> NH4(+) + keto-phenylpyruvate + hydrogen peroxide in the intracellular. L-Phenylalanine:oxygen oxidoreductase (deaminating) (EC 1.4.3.2), encoded by Za10_0361 or Za10_0693 or Za10_0825 or Za10_0896 or Za10_1175.
- H(+) + H2O + dioxygen + L-tyrosine zwitterion <=> H(+) + NH4(+) + 3-(4-hydroxyphenyl)pyruvate + hydrogen peroxide in the intracellular. L-Tyrosine:oxygen oxidoreductase (deaminating) (EC 1.4.3.2), encoded by Za10_0361 or Za10_0693 or Za10_0825 or Za10_0896 or Za10_1175.
- pyruvate + L-tyrosine zwitterion <=> 3-(4-hydroxyphenyl)pyruvate + L-alanine zwitterion in the intracellular. L-tyrosine:pyruvate aminotransferase (EC 2.6.1.58), encoded by Za10_0361 or Za10_0693 or Za10_0825 or Za10_0896 or Za10_1175.
- pyruvate + L-phenylalanine <=> keto-phenylpyruvate + L-alanine zwitterion in the intracellular. L-phenylalanine:pyruvate aminotransferase (EC 2.6.1.58), encoded by Za10_0361 or Za10_0693 or Za10_0825 or Za10_0896 or Za10_1175.
- H2O + L-tryptophan zwitterion <=> indole + L-serine in the intracellular. L-serine hydro-lyase (adding indole; L-tryptophan-forming) (EC 4.2.1.122, 4.2.1.20), encoded by Za10_0672 or Za10_0673.
- H2O + D-erythrose 4-phosphate(2-) + phosphoenolpyruvate <=> 7-phospho-2-dehydro-3-deoxy-D-arabino-heptonate + phosphate in the intracellular. Phosphoenolpyruvate:D-erythrose-4-phosphate C-(1-carboxyvinyl)transferase (phosphate hydrolysing, 2-carboxy-2-oxoethyl-forming) (EC 2.5.1.54, 4.1.2.15), encoded by Za10_1023.
- (-)-3-dehydroquinate + phosphate <=> 7-phospho-2-dehydro-3-deoxy-D-arabino-heptonate in the intracellular. 2-Dehydro-3-deoxy-D-arabino-heptonate 7-phosphate phosphate-lyase (cyclyzing) (EC 4.2.3.4, 4.6.1.3), encoded by Za10_0664.
- anthranilate + 5-phosphoribosyl diphosphate <=> diphosphate(3-) + N-(5-phosphonato-beta-D-ribosyl)anthranilate in the intracellular. N-(5-Phospho-D-ribosyl)anthranilate:pyrophosphate phosphoribosyl-transferase (EC 2.4.2.18), encoded by Za10_1010.
- N-(5-phosphonato-beta-D-ribosyl)anthranilate <=> 1-(2-carboxylatophenylamino)-1-deoxy-D-ribulose 5-phosphate(3-) in the intracellular. N-(5-Phospho-beta-D-ribosyl)anthranilate ketol-isomerase (EC 5.3.1.24), encoded by Za10_0671.
- H2O + 3-Dehydroshikimate <=> (-)-3-dehydroquinate in the intracellular. 3-Dehydroquinate hydro-lyase (EC 4.2.1.10), encoded by Za10_0537.